Murein Biosynthesis in an organism or community that the file does not name
Subsystem of lane122s000606_bin.3.o (franciscozorrilla/soil_auxo), a genome-scale metabolic model of an organism or community that the file does not name. It holds 11 reactions and 8 genes.
The model file names no subsystems; reactions are grouped by the subsystem or pathway that their identifiers have in BiGG, VMH, KEGG or MetaCyc, so a group may be only a fragment of its pathway.

- H2O + Two linked disacharide pentapeptide and tripeptide murein units (uncrosslinked, middle of chain) → D-Alanine + Two linked disacharide tetrapeptide and tripeptide murein units (uncrosslinked, middle of chain) in the periplasm. Murein D,D-carboxypeptidase (murein5p3p) (periplasm) (EC 3.4.16.4), encoded by k141_349715_flag_1_multi_3_0000_len_1607_2 or k141_508059_flag_1_multi_2_0000_len_2239_3 or k141_519632_flag_1_multi_4_0000_len_13728_9.
- 2 Undecaprenyl-diphospho-N-acetylmuramoyl-(N-acetylglucosamine)-L-ala-D-glu-meso-2,6-diaminopimeloyl-D-ala-D-ala [cytosol] → 2 H+ [cytosol] + Two linked disacharide pentapeptide murein units (uncrosslinked, middle of chain) [periplasm] + 2 Undecaprenyl diphosphate [cytosol]. Murein polymerizing transglycosylase, encoded by k141_234111_flag_1_multi_4_0000_len_13865_1 or k141_619336_flag_1_multi_3_0000_len_5945_2 or k141_631878_flag_1_multi_3_0000_len_2561_2 or k141_693914_flag_1_multi_2_0000_len_2731_2.
- Two linked disacharide pentapeptide murein units (uncrosslinked, middle of chain) → D-Alanine + Two disacharide linked murein units, pentapeptide crosslinked tetrapeptide (A2pm->D-ala) (middle of chain) in the periplasm. Murein crosslinking transpeptidase 1A:(A2pm->D-ala) (periplasm), encoded by k141_102109_flag_1_multi_3_0000_len_6735_3.
- H2O + Two disacharide linked murein units, pentapeptide crosslinked tetrapeptide (A2pm->D-ala) (middle of chain) → D-Alanine + Two disacharide linked murein units, tetrapeptide corsslinked tetrapeptide (A2pm->D-ala) (middle of chain) in the periplasm. Murein D,D-carboxypeptidase (murein5px4p) (periplasm) (EC 3.4.16.4), encoded by k141_349715_flag_1_multi_3_0000_len_1607_2 or k141_508059_flag_1_multi_2_0000_len_2239_3 or k141_519632_flag_1_multi_4_0000_len_13728_9.
- Two linked disacharide pentapeptide murein units (uncrosslinked, middle of chain) → D-Alanyl-D-alanine + Two disacharide linked murein units, pentapeptide corsslinked tripeptide (A2pm->A2pm) (middle of chain) in the periplasm. Murein crosslinking transpeptidase 1B:(A2pm->A2pm) (periplasm), encoded by k141_102109_flag_1_multi_3_0000_len_6735_3.
- H2O + Two disacharide linked murein units, pentapeptide corsslinked tripeptide (A2pm->A2pm) (middle of chain) → D-Alanyl-D-alanine + Two disacharide linked murein units, tripeptide crosslinked tripeptide (A2pm->A2pm) (middle of chain) in the periplasm. Murein L,D-carboxypeptidase (murein5px3p) (periplasm) (EC 3.4.17.13), no gene assigned.
- H2O + Two linked disacharide pentapeptide murein units (uncrosslinked, middle of chain) → D-Alanine + Two linked disacharide pentapeptide and tetrapeptide murein units (uncrosslinked, middle of chain) in the periplasm. Murein D,D-carboxypeptidase (murein5p5p) (periplasm) (EC 3.4.16.4), encoded by k141_349715_flag_1_multi_3_0000_len_1607_2 or k141_508059_flag_1_multi_2_0000_len_2239_3 or k141_519632_flag_1_multi_4_0000_len_13728_9.
- H2O + Two linked disacharide pentapeptide and tetrapeptide murein units (uncrosslinked, middle of chain) → D-Alanine + Two linked disacharide tetrapeptide murein units (uncrosslinked, middle of chain) in the periplasm. Murein D,D-carboxypeptidase (murein5p4p) (periplasm) (EC 3.4.16.4), encoded by k141_349715_flag_1_multi_3_0000_len_1607_2 or k141_508059_flag_1_multi_2_0000_len_2239_3 or k141_519632_flag_1_multi_4_0000_len_13728_9.
- Two linked disacharide pentapeptide murein units (uncrosslinked, middle of chain) [periplasm] + Undecaprenyl-diphospho-N-acetylmuramoyl-(N-acetylglucosamine)-L-ala-D-glu-meso-2,6-diaminopimeloyl-D-ala-D-ala [cytosol] → H+ [cytosol] + Three linked disacharide pentapeptide murein units (uncrosslinked, middle of chain) [periplasm] + Undecaprenyl diphosphate [cytosol]. Murein polymerizing transglycosylase 2 (three linked units), encoded by k141_631878_flag_1_multi_3_0000_len_2561_2.
- Three linked disacharide pentapeptide murein units (uncrosslinked, middle of chain) → 2 D-Alanine + Three disacharide linked murein units (pentapeptide crosslinked tetrapeptide (A2pm->D-ala) tetrapeptide corsslinked tetrapeptide (A2pm->D-ala)) (middle of chain) in the periplasm. Murein crosslinking transpeptidase 1A:(A2pm->D-ala) (periplasm), encoded by k141_102109_flag_1_multi_3_0000_len_6735_3.
- H2O + Three disacharide linked murein units (pentapeptide crosslinked tetrapeptide (A2pm->D-ala) tetrapeptide corsslinked tetrapeptide (A2pm->D-ala)) (middle of chain) → D-Alanine + Three disacharide linked murein units (tetrapeptide crosslinked tetrapeptide (A2pm->D-ala) & tetrapeptide corsslinked tetrapeptide (A2pm->D-ala)) (middle of chain) in the periplasm. Murein D,D-carboxypeptidase (murein5px4px4p) (periplasm) (EC 3.4.16.4), encoded by k141_349715_flag_1_multi_3_0000_len_1607_2 or k141_508059_flag_1_multi_2_0000_len_2239_3 or k141_519632_flag_1_multi_4_0000_len_13728_9.

Genes: k141_102109_flag_1_multi_3_0000_len_6735_3, k141_349715_flag_1_multi_3_0000_len_1607_2, k141_508059_flag_1_multi_2_0000_len_2239_3, k141_519632_flag_1_multi_4_0000_len_13728_9, k141_234111_flag_1_multi_4_0000_len_13865_1, k141_619336_flag_1_multi_3_0000_len_5945_2, k141_631878_flag_1_multi_3_0000_len_2561_2, k141_693914_flag_1_multi_2_0000_len_2731_2